Pathway: Fatty acid biosynthesis - Vreelandella neptunia MSP3
KEGG pathway half00061
Organism: Vreelandella neptunia MSP3 (Prokaryotes > Bacteria > other Gammaproteobacteria > Vreelandella)
Genes are placed on KEGG's reference pathway by orthology. The organism may not use every step.
Only part of this genome's gene assignments is listed here.
Class: Metabolism > Lipid metabolism

## Fatty acid biosynthesis, elongation (module M00083, complete in this genome)
(1) Acetyl-[acyl-carrier protein] + Malonyl-[acyl-carrier protein] => Acetoacetyl-[acp]. Acetyl-[acyl-carrier protein] + Malonyl-[acyl-carrier protein] <=> Acetoacetyl-[acp] + CO2 + Acyl-carrier protein (R04355, EC 2.3.1.179, 2.3.1.41). Catalysed by 3-oxoacyl-[acyl-carrier-protein] synthase I: fabB (QEN58_00550); 3-oxoacyl-[acyl-carrier-protein] synthase II: fabF (QEN58_07535), fabF (QEN58_14815).
(2) Acetoacetyl-[acp] <=> (3R)-3-Hydroxybutanoyl-[acyl-carrier protein]. (3R)-3-Hydroxybutanoyl-[acyl-carrier protein] + NADP+ <=> Acetoacetyl-[acp] + NADPH + H+ (R04533, EC 1.1.1.100). Catalysed by 3-oxoacyl-[acyl-carrier protein] reductase: fabG (QEN58_07525), QEN58_11865.
(3) (3R)-3-Hydroxybutanoyl-[acyl-carrier protein] <=> But-2-enoyl-[acyl-carrier protein]. (3R)-3-Hydroxybutanoyl-[acyl-carrier protein] <=> But-2-enoyl-[acyl-carrier protein] + H2O (R04428, EC 4.2.1.59). Catalysed by 3-hydroxyacyl-[acyl-carrier protein] dehydratase / trans-2-decenoyl-[acyl-carrier protein] isomerase: fabA (QEN58_00555); 3-hydroxyacyl-[acyl-carrier-protein] dehydratase: fabZ (QEN58_02475).
(4) But-2-enoyl-[acyl-carrier protein] <=> Butyryl-[acp]. Reaction R04429 or R04430.
(5) Butyryl-[acp] + Malonyl-[acyl-carrier protein] => 3-Oxohexanoyl-[acp]. Butyryl-[acp] + Malonyl-[acyl-carrier protein] <=> 3-Oxohexanoyl-[acp] + CO2 + Acyl-carrier protein (R04952, EC 2.3.1.179, 2.3.1.41). Catalysed by 3-oxoacyl-[acyl-carrier-protein] synthase I: fabB; 3-oxoacyl-[acyl-carrier-protein] synthase II: fabF.
(6) 3-Oxohexanoyl-[acp] <=> (3R)-3-Hydroxyhexanoyl-[acyl-carrier protein]. (3R)-3-Hydroxyhexanoyl-[acyl-carrier protein] + NADP+ <=> 3-Oxohexanoyl-[acp] + NADPH + H+ (R04953, EC 1.1.1.100). Catalysed by 3-oxoacyl-[acyl-carrier protein] reductase: fabG, QEN58_11865.
(7) (3R)-3-Hydroxyhexanoyl-[acyl-carrier protein] <=> trans-Hex-2-enoyl-[acp]. (3R)-3-Hydroxyhexanoyl-[acyl-carrier protein] <=> trans-Hex-2-enoyl-[acp] + H2O (R04954, EC 4.2.1.59). Catalysed by 3-hydroxyacyl-[acyl-carrier protein] dehydratase / trans-2-decenoyl-[acyl-carrier protein] isomerase: fabA; 3-hydroxyacyl-[acyl-carrier-protein] dehydratase: fabZ.
(8) trans-Hex-2-enoyl-[acp] <=> Hexanoyl-[acp]. Reaction R04955 or R04956.
(9) Hexanoyl-[acp] + Malonyl-[acyl-carrier protein] => 3-Oxooctanoyl-[acp]. Hexanoyl-[acp] + Malonyl-[acyl-carrier protein] <=> 3-Oxooctanoyl-[acp] + CO2 + Acyl-carrier protein (R04957, EC 2.3.1.179, 2.3.1.41). Catalysed by 3-oxoacyl-[acyl-carrier-protein] synthase I: fabB; 3-oxoacyl-[acyl-carrier-protein] synthase II: fabF.
(10) 3-Oxooctanoyl-[acp] <=> (3R)-3-Hydroxyoctanoyl-[acyl-carrier protein]. (3R)-3-Hydroxyoctanoyl-[acyl-carrier protein] + NADP+ <=> 3-Oxooctanoyl-[acp] + NADPH + H+ (R04536, EC 1.1.1.100). Catalysed by 3-oxoacyl-[acyl-carrier protein] reductase: fabG, QEN58_11865.
(11) (3R)-3-Hydroxyoctanoyl-[acyl-carrier protein] <=> trans-Oct-2-enoyl-[acp]. (3R)-3-Hydroxyoctanoyl-[acyl-carrier protein] <=> trans-Oct-2-enoyl-[acp] + H2O (R04537, EC 4.2.1.59). Catalysed by 3-hydroxyacyl-[acyl-carrier protein] dehydratase / trans-2-decenoyl-[acyl-carrier protein] isomerase: fabA; 3-hydroxyacyl-[acyl-carrier-protein] dehydratase: fabZ.
(12) trans-Oct-2-enoyl-[acp] <=> Octanoyl-[acp]. Reaction R04958 or R04959.
(13) Octanoyl-[acp] + Malonyl-[acyl-carrier protein] => 3-Oxodecanoyl-[acp]. Octanoyl-[acp] + Malonyl-[acyl-carrier protein] <=> 3-Oxodecanoyl-[acp] + CO2 + Acyl-carrier protein (R04960, EC 2.3.1.179, 2.3.1.41). Catalysed by 3-oxoacyl-[acyl-carrier-protein] synthase I: fabB; 3-oxoacyl-[acyl-carrier-protein] synthase II: fabF.
(14) 3-Oxodecanoyl-[acp] <=> (3R)-3-Hydroxydecanoyl-[acyl-carrier protein]. (3R)-3-Hydroxydecanoyl-[acyl-carrier protein] + NADP+ <=> 3-Oxodecanoyl-[acp] + NADPH (R04534, EC 1.1.1.100). Catalysed by 3-oxoacyl-[acyl-carrier protein] reductase: fabG, QEN58_11865.
(15) (3R)-3-Hydroxydecanoyl-[acyl-carrier protein] <=> trans-Dec-2-enoyl-[acp]. (3R)-3-Hydroxydecanoyl-[acyl-carrier protein] <=> trans-Dec-2-enoyl-[acp] + H2O (R04535, EC 4.2.1.59). Catalysed by 3-hydroxyacyl-[acyl-carrier protein] dehydratase / trans-2-decenoyl-[acyl-carrier protein] isomerase: fabA; 3-hydroxyacyl-[acyl-carrier-protein] dehydratase: fabZ.
(16) trans-Dec-2-enoyl-[acp] <=> Decanoyl-[acp]. Reaction R04961 or R04962.
(17) Decanoyl-[acp] + Malonyl-[acyl-carrier protein] => 3-Oxododecanoyl-[acp]. Decanoyl-[acp] + Malonyl-[acyl-carrier protein] <=> 3-Oxododecanoyl-[acp] + CO2 + Acyl-carrier protein (R04963, EC 2.3.1.179, 2.3.1.41). Catalysed by 3-oxoacyl-[acyl-carrier-protein] synthase I: fabB; 3-oxoacyl-[acyl-carrier-protein] synthase II: fabF.
(18) 3-Oxododecanoyl-[acp] <=> (3R)-3-Hydroxydodecanoyl-[acyl-carrier protein]. (3R)-3-Hydroxydodecanoyl-[acyl-carrier protein] + NADP+ <=> 3-Oxododecanoyl-[acp] + NADPH + H+ (R04964, EC 1.1.1.100). Catalysed by 3-oxoacyl-[acyl-carrier protein] reductase: fabG, QEN58_11865.
(19) (3R)-3-Hydroxydodecanoyl-[acyl-carrier protein] <=> trans-Dodec-2-enoyl-[acp]. (3R)-3-Hydroxydodecanoyl-[acyl-carrier protein] <=> trans-Dodec-2-enoyl-[acp] + H2O (R04965, EC 4.2.1.59). Catalysed by 3-hydroxyacyl-[acyl-carrier protein] dehydratase / trans-2-decenoyl-[acyl-carrier protein] isomerase: fabA; 3-hydroxyacyl-[acyl-carrier-protein] dehydratase: fabZ.
(20) trans-Dodec-2-enoyl-[acp] <=> Dodecanoyl-[acyl-carrier protein]. Reaction R04724 or R04725.
(21) Dodecanoyl-[acyl-carrier protein] + Malonyl-[acyl-carrier protein] => 3-Oxotetradecanoyl-[acp]. Dodecanoyl-[acyl-carrier protein] + Malonyl-[acyl-carrier protein] <=> 3-Oxotetradecanoyl-[acp] + CO2 + Acyl-carrier protein (R04726, EC 2.3.1.179, 2.3.1.41). Catalysed by 3-oxoacyl-[acyl-carrier-protein] synthase I: fabB; 3-oxoacyl-[acyl-carrier-protein] synthase II: fabF.
(22) 3-Oxotetradecanoyl-[acp] <=> (3R)-3-Hydroxytetradecanoyl-[acyl-carrier protein]. (3R)-3-Hydroxytetradecanoyl-[acyl-carrier protein] + NADP+ <=> 3-Oxotetradecanoyl-[acp] + NADPH + H+ (R04566, EC 1.1.1.100). Catalysed by 3-oxoacyl-[acyl-carrier protein] reductase: fabG, QEN58_11865.
(23) (3R)-3-Hydroxytetradecanoyl-[acyl-carrier protein] <=> trans-Tetradec-2-enoyl-[acp]. (3R)-3-Hydroxytetradecanoyl-[acyl-carrier protein] <=> trans-Tetradec-2-enoyl-[acp] + H2O (R04568, EC 4.2.1.59). Catalysed by 3-hydroxyacyl-[acyl-carrier protein] dehydratase / trans-2-decenoyl-[acyl-carrier protein] isomerase: fabA; 3-hydroxyacyl-[acyl-carrier-protein] dehydratase: fabZ.
(24) trans-Tetradec-2-enoyl-[acp] <=> Tetradecanoyl-[acp]. Reaction R04966 or R04967.
(25) Tetradecanoyl-[acp] + Malonyl-[acyl-carrier protein] => 3-Oxohexadecanoyl-[acp]. Tetradecanoyl-[acp] + Malonyl-[acyl-carrier protein] <=> 3-Oxohexadecanoyl-[acp] + CO2 + Acyl-carrier protein (R04968, EC 2.3.1.179, 2.3.1.41). Catalysed by 3-oxoacyl-[acyl-carrier-protein] synthase I: fabB; 3-oxoacyl-[acyl-carrier-protein] synthase II: fabF.
(26) 3-Oxohexadecanoyl-[acp] <=> (3R)-3-Hydroxypalmitoyl-[acyl-carrier protein]. (3R)-3-Hydroxypalmitoyl-[acyl-carrier protein] + NADP+ <=> 3-Oxohexadecanoyl-[acp] + NADPH + H+ (R04543, EC 1.1.1.100). Catalysed by 3-oxoacyl-[acyl-carrier protein] reductase: fabG, QEN58_11865.
(27) (3R)-3-Hydroxypalmitoyl-[acyl-carrier protein] <=> trans-Hexadec-2-enoyl-[acp]. (3R)-3-Hydroxypalmitoyl-[acyl-carrier protein] <=> trans-Hexadec-2-enoyl-[acp] + H2O (R04544, EC 4.2.1.59). Catalysed by 3-hydroxyacyl-[acyl-carrier protein] dehydratase / trans-2-decenoyl-[acyl-carrier protein] isomerase: fabA; 3-hydroxyacyl-[acyl-carrier-protein] dehydratase: fabZ.
(28) trans-Hexadec-2-enoyl-[acp] <=> Hexadecanoyl-[acp]. Reaction R04969 or R04970.

## Fatty acid biosynthesis, initiation (module M00082, partly present)
(1) Acetyl-CoA <=> Malonyl-CoA. ATP + Acetyl-CoA + HCO3- <=> ADP + Orthophosphate + Malonyl-CoA (R00742, EC 6.4.1.2). Catalysed by acetyl-CoA carboxylase, biotin carboxylase subunit: accC (QEN58_08425); acetyl-CoA carboxylase carboxyl transferase subunit alpha: accA (QEN58_02500); acetyl-CoA carboxylase carboxyl transferase subunit beta: accD (QEN58_10690); acetyl-CoA carboxylase biotin carboxyl carrier protein: accB (QEN58_08430).
(2) Malonyl-CoA => Malonyl-[acyl-carrier protein]. Malonyl-CoA + Acyl-carrier protein <=> CoA + Malonyl-[acyl-carrier protein] (R01626, EC 2.3.1.39). Catalysed by [acyl-carrier-protein] S-malonyltransferase: fabD (QEN58_07520).
(3) From the substrate of step 1: Acetyl-CoA => Acetyl-[acyl-carrier protein]. Reaction R01624.
(4) Acetyl-[acyl-carrier protein] + Malonyl-[acyl-carrier protein] => Acetoacetyl-[acp]. Reaction R04355 (fabB, fabF), as in step 1 of module M00083.

## Further reactions
* Hexadecanoic acid => Palmitoyl-CoA. ATP + Hexadecanoic acid + CoA <=> AMP + Palmitoyl-CoA + Diphosphate (R01280, EC 6.2.1.3). Catalysed by long-chain-fatty-acid---CoA ligase: QEN58_12040.
* Acyl-[acyl-carrier protein] + Malonyl-[acyl-carrier protein] => 3-Oxoacyl-[acyl-carrier protein]. Acyl-[acyl-carrier protein] + Malonyl-[acyl-carrier protein] <=> 3-Oxoacyl-[acyl-carrier protein] + CO2 + Acyl-carrier protein (R02768, EC 2.3.1.179, 2.3.1.41). Catalysed by 3-oxoacyl-[acyl-carrier-protein] synthase I: fabB; 3-oxoacyl-[acyl-carrier-protein] synthase II: fabF.
* 3-Oxoacyl-[acyl-carrier protein] <=> (3R)-3-Hydroxyacyl-[acyl-carrier protein]. (3R)-3-Hydroxyacyl-[acyl-carrier protein] + NADP+ <=> 3-Oxoacyl-[acyl-carrier protein] + NADPH + H+ (R02767, EC 1.1.1.100). Catalysed by 3-oxoacyl-[acyl-carrier protein] reductase: fabG, QEN58_11865.
* (3R)-3-Hydroxyacyl-[acyl-carrier protein] <=> trans-2,3-Dehydroacyl-[acyl-carrier protein]. (3R)-3-Hydroxyacyl-[acyl-carrier protein] <=> trans-2,3-Dehydroacyl-[acyl-carrier protein] + H2O (R10208, EC 4.2.1.59). Catalysed by 3-hydroxyacyl-[acyl-carrier protein] dehydratase / trans-2-decenoyl-[acyl-carrier protein] isomerase: fabA; 3-hydroxyacyl-[acyl-carrier-protein] dehydratase: fabZ.
* Hexadecanoyl-[acp] + Malonyl-[acyl-carrier protein] => 3-Oxostearoyl-[acp]. Hexadecanoyl-[acp] + Malonyl-[acyl-carrier protein] <=> 3-Oxostearoyl-[acp] + Acyl-carrier protein + CO2 (R07762, EC 2.3.1.179, 2.3.1.41). Catalysed by 3-oxoacyl-[acyl-carrier-protein] synthase I: fabB; 3-oxoacyl-[acyl-carrier-protein] synthase II: fabF.
* 3-Oxostearoyl-[acp] <=> (3R)-3-Hydroxyoctadecanoyl-[acyl-carrier protein]. 3-Oxostearoyl-[acp] + NADPH + H+ <=> (3R)-3-Hydroxyoctadecanoyl-[acyl-carrier protein] + NADP+ (R07763, EC 1.1.1.100). Catalysed by 3-oxoacyl-[acyl-carrier protein] reductase: fabG, QEN58_11865.
* (3R)-3-Hydroxyoctadecanoyl-[acyl-carrier protein] <=> (2E)-Octadecenoyl-[acp]. (3R)-3-Hydroxyoctadecanoyl-[acyl-carrier protein] <=> (2E)-Octadecenoyl-[acp] + H2O (R07764, EC 2.3.1.-, 4.2.1.-). Catalysed by 3-hydroxyacyl-[acyl-carrier-protein] dehydratase: fabZ.
* trans-Dec-2-enoyl-[acp] <=> cis-Dec-3-enoyl-[acp] (R07639, EC 5.3.3.14). Catalysed by 3-hydroxyacyl-[acyl-carrier protein] dehydratase / trans-2-decenoyl-[acyl-carrier protein] isomerase: fabA.
* Long-chain fatty acid => Long-chain acyl-CoA. ATP + Long-chain fatty acid + CoA <=> AMP + Diphosphate + Long-chain acyl-CoA (R00390, EC 6.2.1.3). Catalysed by long-chain-fatty-acid---CoA ligase: QEN58_12040.

## Modules complete in this genome
* beta-Oxidation, acyl-CoA synthesis (M00086)
* Fatty acid biosynthesis, elongation (M00083)
